One subsystem of 16bestgem Thalassiosira pseudonana, a genome-scale metabolic model of Thalassiosira pseudonana: 3 reactions and 5 genes.

reaction | equation | compartment | EC | gene rule | PMID
RXN-15121 | (2Z)-2-aminobut-2-enoate => 2-iminobutanoate | cytosol | - | - | -
RXN-15123 | 2-iminobutanoate + H2O + H+ => 2-oxobutanoate + ammonium | cytosol | - | (THAPSDRAFT_33437) or (THAPSDRAFT_36273) | -
gamma-glutamyltransferase | glutathione + hypoglycin A => hypoglycin B + L-cysteinylglycine | cytosol | - | (THAPSDRAFT_262573) or (THAPSDRAFT_264759 and THAPSDRAFT_263836) | -

Subsystem: hypoglycin biosynthesis